One subsystem of Rhodosporidium toruloides-GEM_v1.3.0 (SysBioChalmers/MESBcourse), a genome-scale metabolic model of Rhodotorula toruloides NP11: 105 reactions and 16 genes.
The model file names no subsystems; reactions are grouped by the subsystem or pathway that their identifiers have in BiGG, VMH, KEGG or MetaCyc, so a group may be only a fragment of its pathway.

- 3-oxooctadecanoyl-CoA + CoA => acetyl-CoA + palmitoyl-CoA in the peroxisome. acetyl-CoA C-acyltransferase (palmitoyl-CoA) (EC 2.3.1.16), encoded by RHTO_00300. Included by getModelFromHomology
- (R)-carnitine + acetyl-CoA => CoA + O-acetylcarnitine in the peroxisome. carnitine O-acetyltransferase (EC 2.3.1.7), encoded by RHTO_01064. Included by getModelFromHomology
- oxygen + palmitoyl-CoA => hexadec-2-enoyl-CoA + hydrogen peroxide in the peroxisome. acyl-CoA oxidase (hexadecanoyl-CoA) (EC 1.3.3.6), encoded by RHTO_03890. Included by getModelFromHomology
- 3-oxooctadecanoyl-CoA + CoA => acetyl-CoA + palmitoyl-CoA in the peroxisome. acetyl-CoA C-acyltransferase (palmitoyl-CoA) (EC 2.3.1.16), encoded by RHTO_02848. Included by getModelFromHomology
- 3-oxooctadecanoyl-CoA + CoA => acetyl-CoA + palmitoyl-CoA in the peroxisome. acetyl-CoA C-acyltransferase (palmitoyl-CoA) (EC 2.3.1.16), encoded by RHTO_07118. Included by getModelFromHomology
- 3-oxohexacosanoyl-CoA + CoA => acetyl-CoA + tetracosanoyl-CoA in the peroxisome. acetyl-CoA C-acyltransferase (tetracosanoyl-CoA) (EC 2.3.1.16), encoded by RHTO_00300. Included by getModelFromHomology
- oxygen + tetracosanoyl-CoA => hydrogen peroxide + trans-tetracos-2-enoyl-CoA in the peroxisome. acyl-CoA oxidase (tetracosanoyl-CoA) (EC 1.3.3.6), encoded by RHTO_03890. Included by getModelFromHomology
- 3-oxohexacosanoyl-CoA + CoA => acetyl-CoA + tetracosanoyl-CoA in the peroxisome. acetyl-CoA C-acyltransferase (tetracosanoyl-CoA) (EC 2.3.1.16), encoded by RHTO_02848. Included by getModelFromHomology
- 3-oxohexacosanoyl-CoA + CoA => acetyl-CoA + tetracosanoyl-CoA in the peroxisome. acetyl-CoA C-acyltransferase (tetracosanoyl-CoA) (EC 2.3.1.16), encoded by RHTO_07118. Included by getModelFromHomology
- 3-oxopalmitoyl-CoA + CoA => acetyl-CoA + myristoyl-CoA in the peroxisome. acetyl-CoA C-acyltransferase (myristoyl-CoA) (EC 2.3.1.16), encoded by RHTO_00300. Included by getModelFromHomology
- myristoyl-CoA + oxygen => hydrogen peroxide + trans-tetradec-2-enoyl-CoA in the peroxisome. acyl-CoA oxidase (tetradecanoyl-CoA) (EC 1.3.3.6), encoded by RHTO_03890. Included by getModelFromHomology
- 3-oxopalmitoyl-CoA + CoA => acetyl-CoA + myristoyl-CoA in the peroxisome. acetyl-CoA C-acyltransferase (myristoyl-CoA) (EC 2.3.1.16), encoded by RHTO_02848. Included by getModelFromHomology
- 3-oxopalmitoyl-CoA + CoA => acetyl-CoA + myristoyl-CoA in the peroxisome. acetyl-CoA C-acyltransferase (myristoyl-CoA) (EC 2.3.1.16), encoded by RHTO_07118. Included by getModelFromHomology
- 3-oxotetradecanoyl-CoA + CoA => acetyl-CoA + lauroyl-CoA in the peroxisome. acetyl-CoA C-acyltransferase (lauroyl-CoA) (EC 2.3.1.16), encoded by RHTO_00300. Included by getModelFromHomology
- lauroyl-CoA + oxygen => hydrogen peroxide + trans-dodec-2-enoyl-CoA in the peroxisome. acyl-CoA oxidase (dodecanoyl-CoA) (EC 1.3.3.6), encoded by RHTO_03890. Included by getModelFromHomology
- 3-oxotetradecanoyl-CoA + CoA => acetyl-CoA + lauroyl-CoA in the peroxisome. acetyl-CoA C-acyltransferase (lauroyl-CoA) (EC 2.3.1.16), encoded by RHTO_02848. Included by getModelFromHomology
- 3-oxotetradecanoyl-CoA + CoA => acetyl-CoA + lauroyl-CoA in the peroxisome. acetyl-CoA C-acyltransferase (lauroyl-CoA) (EC 2.3.1.16), encoded by RHTO_07118. Included by getModelFromHomology
- 3-oxodecanoyl-CoA + CoA => acetyl-CoA + octanoyl-CoA in the peroxisome. acetyl-CoA C-acyltransferase (octanoyl-CoA) (EC 2.3.1.16), encoded by RHTO_00300. Included by getModelFromHomology
- octanoyl-CoA + oxygen => hydrogen peroxide + trans-oct-2-enoyl-CoA in the peroxisome. acyl-CoA oxidase (octanoyl-CoA) (EC 1.3.3.6), encoded by RHTO_03890. Included by getModelFromHomology
- 3-oxodecanoyl-CoA + CoA => acetyl-CoA + octanoyl-CoA in the peroxisome. acetyl-CoA C-acyltransferase (octanoyl-CoA) (EC 2.3.1.16), encoded by RHTO_02848. Included by getModelFromHomology
- 3-oxodecanoyl-CoA + CoA => acetyl-CoA + octanoyl-CoA in the peroxisome. acetyl-CoA C-acyltransferase (octanoyl-CoA) (EC 2.3.1.16), encoded by RHTO_07118. Included by getModelFromHomology
- 3-oxolauroyl-CoA + CoA => acetyl-CoA + decanoyl-CoA in the peroxisome. acetyl-CoA C-acyltransferase (decanoyl-CoA) (EC 2.3.1.16), encoded by RHTO_00300. Included by getModelFromHomology
- decanoyl-CoA + oxygen => hydrogen peroxide + trans-dec-2-enoyl-CoA in the peroxisome. acyl-CoA oxidase (decanoyl-CoA) (EC 1.3.3.6), encoded by RHTO_03890. Included by getModelFromHomology
- 3-oxolauroyl-CoA + CoA => acetyl-CoA + decanoyl-CoA in the peroxisome. acetyl-CoA C-acyltransferase (decanoyl-CoA) (EC 2.3.1.16), encoded by RHTO_02848. Included by getModelFromHomology
- 3-oxolauroyl-CoA + CoA => acetyl-CoA + decanoyl-CoA in the peroxisome. acetyl-CoA C-acyltransferase (decanoyl-CoA) (EC 2.3.1.16), encoded by RHTO_07118. Included by getModelFromHomology
- glyoxylate + L-alanine => L-glycine + pyruvate in the cytoplasm. alanine glyoxylate aminotransferase (EC 2.6.1.44), encoded by RHTO_05191. Included by getModelFromHomology
- (R)-carnitine + acetyl-CoA => CoA + O-acetylcarnitine in the cytoplasm. carnitine O-acetyltransferase (EC 2.3.1.7), encoded by RHTO_01903. Included by getModelFromHomology
- CoA + O-acetylcarnitine => (R)-carnitine + acetyl-CoA in the mitochondrion. carnitine O-acetyltransferase (EC 2.3.1.7), encoded by RHTO_01064. Included by getModelFromHomology
- 2 hydrogen peroxide => 2 H2O + oxygen in the cytoplasm. catalase (EC 1.11.1.6), encoded by RHTO_01370. Included by getModelFromHomology
- 2 hydrogen peroxide => 2 H2O + oxygen in the peroxisome. catalase (EC 1.11.1.6), encoded by RHTO_01370. Included by getModelFromHomology
- 2 hydrogen peroxide => 2 H2O + oxygen in the peroxisome. catalase (EC 1.11.1.6), encoded by RHTO_02929. Included by getModelFromHomology
- isocitrate + NADP(+) => 2-oxoglutarate + CO2 + NADPH in the cytoplasm. isocitrate dehydrogenase (NADP) (EC 1.1.1.42), encoded by RHTO_04315. Included by getModelFromHomology
- (R)-mevalonate + ATP => (R)-5-phosphomevalonic acid + ADP + H+ in the cytoplasm. mevalonate kinase (atp) (EC 2.7.1.36), encoded by RHTO_02122. Identified by MENECO to produce biomass components
- (R)-mevalonate + CTP => (R)-5-phosphomevalonic acid + CDP + H+ in the cytoplasm. mevalonate kinase (ctp) (EC 2.7.1.36), encoded by RHTO_02122. Identified by MENECO to produce biomass components
- (R)-mevalonate + GTP => (R)-5-phosphomevalonic acid + GDP + H+ in the cytoplasm. mevalonate kinase (gtp) (EC 2.7.1.36), encoded by RHTO_02122. Identified by MENECO to produce biomass components
- (R)-mevalonate + UTP => (R)-5-phosphomevalonic acid + H+ + UDP in the cytoplasm. mevalonate kinase (UTP) (EC 2.7.1.36), encoded by RHTO_02122. Identified by MENECO to produce biomass components
- H2O + NAD => AMP + 2 H+ + NMN in the peroxisome. NAD diphosphatase (EC 3.6.1.22), encoded by RHTO_04835. Included by getModelFromHomology
- isocitrate + NADP(+) => 2-oxoglutarate + CO2 + NADPH in the mitochondrion. isocitrate dehydrogenase (EC 1.1.1.42), encoded by RHTO_04315. Included by getModelFromHomology
- ATP [cytoplasm] + H2O [cytoplasm] + lauroyl-CoA [cytoplasm] => ADP [cytoplasm] + H+ [cytoplasm] + lauroyl-CoA [peroxisome] + phosphate [cytoplasm]. fatty acyl-CoA transport via ABC system (C12:0), encoded by RHTO_06195 and RHTO_04105. Identified from homology to Yarrowia lipolytica
- ATP [cytoplasm] + H2O [cytoplasm] + myristoyl-CoA [cytoplasm] => ADP [cytoplasm] + H+ [cytoplasm] + myristoyl-CoA [peroxisome] + phosphate [cytoplasm]. fatty acyl-CoA transport via ABC system (C14:0), encoded by RHTO_06195 and RHTO_04105. Identified from homology to Yarrowia lipolytica
- ATP [cytoplasm] + H2O [cytoplasm] + palmitoyl-CoA [cytoplasm] => ADP [cytoplasm] + H+ [cytoplasm] + palmitoyl-CoA [peroxisome] + phosphate [cytoplasm]. fatty acyl-CoA transport via ABC system (C16:0), encoded by RHTO_06195 and RHTO_04105. Identified from homology to Yarrowia lipolytica
- ATP [cytoplasm] + H2O [cytoplasm] + palmitoleoyl-CoA(4-) [cytoplasm] => ADP [cytoplasm] + H+ [cytoplasm] + phosphate [cytoplasm] + palmitoleoyl-CoA(4-) [peroxisome]. fatty acyl-CoA transport via ABC system (C16:1), encoded by RHTO_06195 and RHTO_04105. Identified from homology to Yarrowia lipolytica
- oxygen + palmitoleoyl-CoA(4-) => hydrogen peroxide + trans-2,cis-9-hexadecadienoyl-CoA in the peroxisome. acyl-CoA oxidase (palmitoleoyl-CoA) (EC 1.3.3.6), encoded by RHTO_03890. Included by getModelFromHomology
- ATP [cytoplasm] + H2O [cytoplasm] + stearoyl-CoA [cytoplasm] => ADP [cytoplasm] + H+ [cytoplasm] + phosphate [cytoplasm] + stearoyl-CoA [peroxisome]. fatty acyl-CoA transport via ABC system (C18:0), encoded by RHTO_06195 and RHTO_04105. Identified from homology to Yarrowia lipolytica
- oxygen + stearoyl-CoA => hydrogen peroxide + trans-octadec-2-enoyl-CoA in the peroxisome. acyl-CoA oxidase (octadecanoyl-CoA) (EC 1.3.3.6), encoded by RHTO_03890. Included by getModelFromHomology
- ATP [cytoplasm] + H2O [cytoplasm] + oleoyl-CoA [cytoplasm] => ADP [cytoplasm] + H+ [cytoplasm] + oleoyl-CoA [peroxisome] + phosphate [cytoplasm]. fatty acyl-CoA transport via ABC system (C18:1), encoded by RHTO_06195 and RHTO_04105. Identified from homology to Yarrowia lipolytica
- oleoyl-CoA + oxygen => hydrogen peroxide + trans-2,cis-9-octadecadienoyl-CoA in the peroxisome. acyl-CoA oxidase (oleoyl-CoA) (EC 1.3.3.6), encoded by RHTO_03890. Included by getModelFromHomology
- ATP [cytoplasm] + H2O [cytoplasm] + icosanoyl-CoA [cytoplasm] => ADP [cytoplasm] + H+ [cytoplasm] + phosphate [cytoplasm] + icosanoyl-CoA [peroxisome]. fatty acyl-CoA transport via ABC system (C20:0), encoded by RHTO_06195 and RHTO_04105. Identified from homology to Yarrowia lipolytica
- oxygen + icosanoyl-CoA => hydrogen peroxide + trans-icos-2-enoyl-CoA in the peroxisome. acyl-CoA oxidase (icosanoyl-CoA) (EC 1.3.3.6), encoded by RHTO_03890. Included by getModelFromHomology
- ATP [cytoplasm] + H2O [cytoplasm] + docosanoyl-CoA [cytoplasm] => ADP [cytoplasm] + H+ [cytoplasm] + phosphate [cytoplasm] + docosanoyl-CoA [peroxisome]. fatty acyl-CoA transport via ABC system (C22:0), encoded by RHTO_06195 and RHTO_04105. Identified from homology to Yarrowia lipolytica
- oxygen + docosanoyl-CoA => hydrogen peroxide + trans-docos-2-enoyl-CoA in the peroxisome. acyl-CoA oxidase (docosanoyl-CoA) (EC 1.3.3.6), encoded by RHTO_03890. Included by getModelFromHomology
- ATP [cytoplasm] + H2O [cytoplasm] + tetracosanoyl-CoA [cytoplasm] => ADP [cytoplasm] + H+ [cytoplasm] + phosphate [cytoplasm] + tetracosanoyl-CoA [peroxisome]. fatty acyl-CoA transport via ABC system (C24:0), encoded by RHTO_06195 and RHTO_04105. Identified from homology to Yarrowia lipolytica
- ATP [cytoplasm] + H2O [cytoplasm] + hexacosanoyl-CoA [cytoplasm] => ADP [cytoplasm] + H+ [cytoplasm] + hexacosanoyl-CoA [peroxisome] + phosphate [cytoplasm]. fatty acyl-CoA transport via ABC system (C26:0), encoded by RHTO_06195 and RHTO_04105. Identified from homology to Yarrowia lipolytica
- hexacosanoyl-CoA + oxygen => hydrogen peroxide + trans-hexacos-2-enoyl-CoA in the peroxisome. acyl-CoA oxidase (hexacosanoyl-CoA) (EC 1.3.3.6), encoded by RHTO_03890. Included by getModelFromHomology
- CoA + acetoacetyl-CoA => 2 acetyl-CoA in the peroxisome. acetyl-CoA C-acyltransferase (acetyl-CoA) (EC 2.3.1.16), encoded by RHTO_00300. Included by getModelFromHomology
- CoA + acetoacetyl-CoA => 2 acetyl-CoA in the peroxisome. acetyl-CoA C-acyltransferase (acetyl-CoA) (EC 2.3.1.16), encoded by RHTO_02848. Included by getModelFromHomology
- CoA + acetoacetyl-CoA => 2 acetyl-CoA in the peroxisome. acetyl-CoA C-acyltransferase (acetyl-CoA) (EC 2.3.1.16), encoded by RHTO_07118. Included by getModelFromHomology
- CoA + 3-oxohexanoyl-CoA => acetyl-CoA + butanoyl-CoA in the peroxisome. acetyl-CoA C-acyltransferase (butanoyl-CoA) (EC 2.3.1.16), encoded by RHTO_00300. Included by getModelFromHomology
- oxygen + butanoyl-CoA => hydrogen peroxide + but-2-enoyl-CoA in the peroxisome. acyl-CoA oxidase (butanoyl-CoA) (EC 1.3.3.6), encoded by RHTO_03890. Included by getModelFromHomology
- CoA + 3-oxohexanoyl-CoA => acetyl-CoA + butanoyl-CoA in the peroxisome. acetyl-CoA C-acyltransferase (butanoyl-CoA) (EC 2.3.1.16), encoded by RHTO_02848. Included by getModelFromHomology
- CoA + 3-oxohexanoyl-CoA => acetyl-CoA + butanoyl-CoA in the peroxisome. acetyl-CoA C-acyltransferase (butanoyl-CoA) (EC 2.3.1.16), encoded by RHTO_07118. Included by getModelFromHomology
- CoA + 3-oxooctanoyl-CoA => acetyl-CoA + hexanoyl-CoA in the peroxisome. acetyl-CoA C-acyltransferase (hexanoyl-CoA) (EC 2.3.1.16), encoded by RHTO_00300. Included by getModelFromHomology
- oxygen + hexanoyl-CoA => hydrogen peroxide + trans-hex-2-enoyl-CoA in the peroxisome. acyl-CoA oxidase (hexanoyl-CoA) (EC 1.3.3.6), encoded by RHTO_03890. Included by getModelFromHomology
- CoA + 3-oxooctanoyl-CoA => acetyl-CoA + hexanoyl-CoA in the peroxisome. acetyl-CoA C-acyltransferase (hexanoyl-CoA) (EC 2.3.1.16), encoded by RHTO_02848. Included by getModelFromHomology
- CoA + 3-oxooctanoyl-CoA => acetyl-CoA + hexanoyl-CoA in the peroxisome. acetyl-CoA C-acyltransferase (hexanoyl-CoA) (EC 2.3.1.16), encoded by RHTO_07118. Included by getModelFromHomology
- CoA + 3-oxoicosanoyl-CoA => acetyl-CoA + stearoyl-CoA in the peroxisome. acetyl-CoA C-acyltransferase (stearoyl-CoA) (EC 2.3.1.16), encoded by RHTO_00300. Included by getModelFromHomology
- CoA + 3-oxoicosanoyl-CoA => acetyl-CoA + stearoyl-CoA in the peroxisome. acetyl-CoA C-acyltransferase (stearoyl-CoA) (EC 2.3.1.16), encoded by RHTO_02848. Included by getModelFromHomology
- CoA + 3-oxoicosanoyl-CoA => acetyl-CoA + stearoyl-CoA in the peroxisome. acetyl-CoA C-acyltransferase (stearoyl-CoA) (EC 2.3.1.16), encoded by RHTO_07118. Included by getModelFromHomology
- CoA + 3-oxodocosanoyl-CoA => acetyl-CoA + icosanoyl-CoA in the peroxisome. acetyl-CoA C-acyltransferase (icosanoyl-CoA) (EC 2.3.1.16), encoded by RHTO_00300. Included by getModelFromHomology
- CoA + 3-oxodocosanoyl-CoA => acetyl-CoA + icosanoyl-CoA in the peroxisome. acetyl-CoA C-acyltransferase (icosanoyl-CoA) (EC 2.3.1.16), encoded by RHTO_02848. Included by getModelFromHomology
- CoA + 3-oxodocosanoyl-CoA => acetyl-CoA + icosanoyl-CoA in the peroxisome. acetyl-CoA C-acyltransferase (icosanoyl-CoA) (EC 2.3.1.16), encoded by RHTO_07118. Included by getModelFromHomology
- CoA + 3-oxotetracosanoyl-CoA => acetyl-CoA + docosanoyl-CoA in the peroxisome. acetyl-CoA C-acyltransferase (docosanoyl-CoA) (EC 2.3.1.16), encoded by RHTO_00300. Included by getModelFromHomology
- CoA + 3-oxotetracosanoyl-CoA => acetyl-CoA + docosanoyl-CoA in the peroxisome. acetyl-CoA C-acyltransferase (docosanoyl-CoA) (EC 2.3.1.16), encoded by RHTO_02848. Included by getModelFromHomology
- CoA + 3-oxotetracosanoyl-CoA => acetyl-CoA + docosanoyl-CoA in the peroxisome. acetyl-CoA C-acyltransferase (docosanoyl-CoA) (EC 2.3.1.16), encoded by RHTO_07118. Included by getModelFromHomology
- CoA + 3-oxo-cis-hexadec-9-enoyl-CoA => acetyl-CoA + cis-tetradec-7-enoyl-CoA in the peroxisome. acetyl-CoA C-acyltransferase (cis-tetradec-7-enoyl-CoA) (EC 2.3.1.16), encoded by RHTO_00300. Included by getModelFromHomology
- oxygen + cis-tetradec-7-enoyl-CoA => hydrogen peroxide + trans-2,cis-7-tetradecadienoyl-CoA in the peroxisome. acyl-CoA oxidase (cis-tetradec-7-enoyl-CoA) (EC 1.3.3.6), encoded by RHTO_03890. Included by getModelFromHomology
- CoA + 3-oxo-cis-hexadec-9-enoyl-CoA => acetyl-CoA + cis-tetradec-7-enoyl-CoA in the peroxisome. acetyl-CoA C-acyltransferase (cis-tetradec-7-enoyl-CoA) (EC 2.3.1.16), encoded by RHTO_02848. Included by getModelFromHomology
- CoA + 3-oxo-cis-hexadec-9-enoyl-CoA => acetyl-CoA + cis-tetradec-7-enoyl-CoA in the peroxisome. acetyl-CoA C-acyltransferase (cis-tetradec-7-enoyl-CoA) (EC 2.3.1.16), encoded by RHTO_07118. Included by getModelFromHomology
- CoA + 3-oxo-cis-tetradec-7-enoyl-CoA => acetyl-CoA + cis-dodec-5-enoyl-CoA in the peroxisome. acetyl-CoA C-acyltransferase (cis-dodec-5-enoyl-CoA) (EC 2.3.1.16), encoded by RHTO_00300. Included by getModelFromHomology
- oxygen + cis-dodec-5-enoyl-CoA => hydrogen peroxide + trans-2,cis-5-dodecadienoyl-CoA in the peroxisome. acyl-CoA oxidase (cis-dodec-5-enoyl-CoA) (EC 1.3.3.6), encoded by RHTO_03890. Included by getModelFromHomology
- trans-2,cis-5-dodecadienoyl-CoA => trans-3,cis-5-dodecadienoyl-CoA in the peroxisome. delta3,delta2-enoyl-CoA isomerase (trans-2,cis-5-dodecadienoyl-CoA) (EC 5.3.3.8), encoded by RHTO_06842. Included by getModelFromHomology
- CoA + 3-oxo-cis-tetradec-7-enoyl-CoA => acetyl-CoA + cis-dodec-5-enoyl-CoA in the peroxisome. acetyl-CoA C-acyltransferase (cis-dodec-5-enoyl-CoA) (EC 2.3.1.16), encoded by RHTO_02848. Included by getModelFromHomology
- CoA + 3-oxo-cis-tetradec-7-enoyl-CoA => acetyl-CoA + cis-dodec-5-enoyl-CoA in the peroxisome. acetyl-CoA C-acyltransferase (cis-dodec-5-enoyl-CoA) (EC 2.3.1.16), encoded by RHTO_07118. Included by getModelFromHomology
- CoA + 3-oxo-cis-dodec-5-enoyl-CoA => acetyl-CoA + cis-dec-3-enoyl-CoA in the peroxisome. acetyl-CoA C-acyltransferase (cis-dec-3-enoyl-CoA) (EC 2.3.1.16), encoded by RHTO_00300. Included by getModelFromHomology
- cis-dec-3-enoyl-CoA => trans-dec-2-enoyl-CoA in the peroxisome. delta3,delta2-enoyl-CoA isomerase (cis-dec-3-enoyl-CoA) (EC 5.3.3.8), encoded by RHTO_06842. Included by getModelFromHomology
- CoA + 3-oxo-cis-dodec-5-enoyl-CoA => acetyl-CoA + cis-dec-3-enoyl-CoA in the peroxisome. acetyl-CoA C-acyltransferase (cis-dec-3-enoyl-CoA) (EC 2.3.1.16), encoded by RHTO_02848. Included by getModelFromHomology
- CoA + 3-oxo-cis-dodec-5-enoyl-CoA => acetyl-CoA + cis-dec-3-enoyl-CoA in the peroxisome. acetyl-CoA C-acyltransferase (cis-dec-3-enoyl-CoA) (EC 2.3.1.16), encoded by RHTO_07118. Included by getModelFromHomology
- CoA + 3-oxo-cis-octadec-9-enoyl-CoA => acetyl-CoA + cis-hexadec-7-enoyl-CoA in the peroxisome. acetyl-CoA C-acyltransferase (cis-hexadec-7-enoyl-CoA) (EC 2.3.1.16), encoded by RHTO_00300. Included by getModelFromHomology
- oxygen + cis-hexadec-7-enoyl-CoA => hydrogen peroxide + trans-2,cis-7-hexadecadienoyl-CoA in the peroxisome. acyl-CoA oxidase (cis-hexadec-7-enoyl-CoA) (EC 1.3.3.6), encoded by RHTO_03890. Included by getModelFromHomology
- CoA + 3-oxo-cis-octadec-9-enoyl-CoA => acetyl-CoA + cis-hexadec-7-enoyl-CoA in the peroxisome. acetyl-CoA C-acyltransferase (cis-hexadec-7-enoyl-CoA) (EC 2.3.1.16), encoded by RHTO_02848. Included by getModelFromHomology
- CoA + 3-oxo-cis-octadec-9-enoyl-CoA => acetyl-CoA + cis-hexadec-7-enoyl-CoA in the peroxisome. acetyl-CoA C-acyltransferase (cis-hexadec-7-enoyl-CoA) (EC 2.3.1.16), encoded by RHTO_07118. Included by getModelFromHomology
- CoA + 3-oxo-cis-hexadec-7-enoyl-CoA => acetyl-CoA + cis-tetradec-5-enoyl-CoA in the peroxisome. acetyl-CoA C-acyltransferase (cis-tetradec-5-enoyl-CoA) (EC 2.3.1.16), encoded by RHTO_00300. Included by getModelFromHomology
- oxygen + cis-tetradec-5-enoyl-CoA => hydrogen peroxide + trans-2,cis-5-tetradecadienoyl-CoA in the peroxisome. acyl-CoA oxidase (cis-tetradec-5-enoyl-CoA) (EC 1.3.3.6), encoded by RHTO_03890. Included by getModelFromHomology
- trans-2,cis-5-tetradecadienoyl-CoA => trans-3,cis-5-tetradecadienoyl-CoA in the peroxisome. delta3,delta2-enoyl-CoA isomerase (trans-2,cis-5-tetradecadienoyl-CoA) (EC 5.3.3.8), encoded by RHTO_06842. Included by getModelFromHomology
- CoA + 3-oxo-cis-hexadec-7-enoyl-CoA => acetyl-CoA + cis-tetradec-5-enoyl-CoA in the peroxisome. acetyl-CoA C-acyltransferase (cis-tetradec-5-enoyl-CoA) (EC 2.3.1.16), encoded by RHTO_02848. Included by getModelFromHomology
- CoA + 3-oxo-cis-hexadec-7-enoyl-CoA => acetyl-CoA + cis-tetradec-5-enoyl-CoA in the peroxisome. acetyl-CoA C-acyltransferase (cis-tetradec-5-enoyl-CoA) (EC 2.3.1.16), encoded by RHTO_07118. Included by getModelFromHomology
- CoA + 3-oxo-cis-tetradec-5-enoyl-CoA => acetyl-CoA + cis-dodec-3-enoyl-CoA in the peroxisome. acetyl-CoA C-acyltransferase (cis-dodec-3-enoyl-CoA) (EC 2.3.1.16), encoded by RHTO_00300. Included by getModelFromHomology
- cis-dodec-3-enoyl-CoA => trans-dodec-2-enoyl-CoA in the peroxisome. delta3,delta2-enoyl-CoA isomerase (cis-dodec-3-enoyl-CoA) (EC 5.3.3.8), encoded by RHTO_06842. Included by getModelFromHomology
- CoA + 3-oxo-cis-tetradec-5-enoyl-CoA => acetyl-CoA + cis-dodec-3-enoyl-CoA in the peroxisome. acetyl-CoA C-acyltransferase (cis-dodec-3-enoyl-CoA) (EC 2.3.1.16), encoded by RHTO_02848. Included by getModelFromHomology
- CoA + 3-oxo-cis-tetradec-5-enoyl-CoA => acetyl-CoA + cis-dodec-3-enoyl-CoA in the peroxisome. acetyl-CoA C-acyltransferase (cis-dodec-3-enoyl-CoA) (EC 2.3.1.16), encoded by RHTO_07118. Included by getModelFromHomology
- H+ + NADPH + trans-2,trans-4-dodecadienoyl-CoA => NADP(+) + trans-dodec-3-enoyl-CoA in the peroxisome. 2,4-dienoyl-CoA reductase (trans-2,trans-4-dodecadienoyl-CoA) (EC 1.3.1.34), encoded by RHTO_06252. Included by getModelFromHomology
- isocitrate + NADP(+) => 2-oxoglutarate + CO2 + NADPH in the peroxisome. isocitrate dehydrogenase (NADP+), peroxisomal (EC 1.1.1.42), encoded by RHTO_04315. Included by getModelFromHomology
- trans-dodec-3-enoyl-CoA => trans-dodec-2-enoyl-CoA in the peroxisome. delta3,delta2-enoyl-CoA isomerase (trans-dodec-3-enoyl-CoA) (EC 5.3.3.8), encoded by RHTO_06842. Included by getModelFromHomology
- H+ + NADPH + trans-2,trans-4-tetradecadienoyl-CoA => NADP(+) + trans-tetradec-3-enoyl-CoA in the peroxisome. 2,4-dienoyl-CoA reductase (trans-2,trans-4-tetradecadienoyl-CoA) (EC 1.3.1.34), encoded by RHTO_06252. Included by getModelFromHomology
- trans-tetradec-3-enoyl-CoA => trans-tetradec-2-enoyl-CoA in the peroxisome. delta3,delta2-enoyl-CoA isomerase (trans-tetradec-3-enoyl-CoA) (EC 5.3.3.8), encoded by RHTO_06842. Included by getModelFromHomology

Subsystem: Peroxisome